Isoquinoline alkaloid biosynthesis in Caldicellulosiruptor lactoaceticus 6A
Subsystem of Path2Models BMID000000141903, a genome-scale metabolic model of Caldicellulosiruptor lactoaceticus 6A. It holds 2 reactions and 3 genes.
The model assigns no subsystems; reactions are grouped by the KEGG pathway of their KEGG reaction, so a group may be only a fragment of its pathway. Arrows are two-way because the pipeline did not curate directions.

reaction | equation | compartment | EC | gene rule | PMID
MNXR32524_i: L-tyrosine:2-oxoglutarate aminotransferase | 2-oxoglutarate + L-tyrosine zwitterion ⇌ 3-(4-hydroxyphenyl)pyruvate + L-glutamate | intracellular | 2.6.1.1, 2.6.1.5, 2.6.1.57, 2.6.1.9 | Calla_0540 or Calla_0847 or Calla_1268 | -
MNXR14134_i: L-Tyrosine:oxygen oxidoreductase (deaminating) | H(+) + H2O + dioxygen + L-tyrosine zwitterion ⇌ H(+) + NH4(+) + 3-(4-hydroxyphenyl)pyruvate + hydrogen peroxide | intracellular | 1.4.3.2 | Calla_0540 or Calla_0847 or Calla_1268 | -